One subsystem of Generated by homology with MetaCyc database (JunGeng/Microbiota-D3), a genome-scale metabolic model of Akkermansia muciniphila: 4 reactions and 1 gene.

1. uroporphyrinogen-III C-methyltransferase;uroporphyrin-III (C2)-methyltransferase;S-adenosyl-L-methionine:uroporphyrinogen-III C-methyltransferase;uroporphyrinogen-III (C2)-methyltransferase
   S-Adenosyl-L-methionine + uroporphyrinogen-III => S-adenosyl-L-homocysteine + precorrin-1 + H+  (system)
   Genes: WP_012419944.1
   Rhea 19090; KEGG R07237

2. uroporphyrinogen-III (C7)-methyltransferase;uroporphyrin-III (C7)-methyltransferase;precorrin-1 C-methyltransferase;S-adenosyl-L-methionine:precorrin-1 C-methyltransferase
   precorrin-1 + S-Adenosyl-L-methionine => S-adenosyl-L-homocysteine + precorrin-2  (system)
   Genes: WP_012419944.1
   Rhea 21973; KEGG R07238

3. precorrin-2 dehydrogenase, EC 1.3.1.76
   precorrin-2 + NAD+ => NADH + 2 H+ + sirohydrochlorin  (system)
   Genes: WP_012419944.1
   Rhea 15613; KEGG R03947

4. sirohydrochlorin ferrochelatase, EC 4.99.1.4
   Fe2+ + sirohydrochlorin => 2 H+ + siroheme  (system)
   Genes: WP_012419944.1
   Rhea 24361; KEGG R02864

Subsystem: siroheme biosynthesis